L-threonine degradation I in Faecalibacterium taiwanense
Subsystem of faecalibacterium_taiwanense (brovolia/bacmodel), a genome-scale metabolic model of Faecalibacterium taiwanense. It holds 9 reactions and 5 genes.

1. L-serine ammonia-lyase (rxn00165_c0), EC 4.3.1.19
   L-Serine => Pyruvate + NH3  (cytosol)
   Genes: scaffold10_size101087_62

2. ATP:acetate phosphotransferase (rxn00225_c0), EC 2.7.2.1
   ATP + Acetate <=> ADP + Acetylphosphate  (cytosol)
   Genes: scaffold5_size311984_32

3. L-threonine ammonia-lyase (2-oxobutanoate-forming) (rxn00737_c0), EC 4.3.1.19
   L-Threonine => NH3 + 2-Oxobutyrate  (cytosol)
   Genes: scaffold6_size222276_20

4. propanoyl-CoA:formate C-propanoyltransferase (rxn04794_c0), EC 2.3.1.-, 2.3.1.54
   CoA + 2-Oxobutyrate => Formate + Propionyl-CoA  (cytosol)
   Genes: scaffold8_size144476_90

5. propanoyl-CoA:phosphate propanoyltransferase (rxn00670_c0), EC 2.3.1.222
   Phosphate + Propionyl-CoA <=> CoA + Propionyl phosphate  (cytosol)
   Genes: scaffold3_size318724_201

6. ATP:propanoate phosphotransferase (rxn00985_c0), EC 2.7.2.15, 2.7.2.1
   ATP + Propionate <=> ADP + Propionyl phosphate  (cytosol)
   Genes: scaffold5_size311984_32

7. ATP:butanoate 1-phosphotransferase (rxn01236_c0), EC 2.7.2.7, 2.7.2.1, 2.7.2.15, 2.7.2.14
   ATP + Butyrate <=> ADP + Butanoylphosphate  (cytosol)

8. ATP:branched-chain-fatty-acid 1-phosphotransferase (rxn02812_c0), EC 2.7.2.7, 2.7.2.1, 2.7.2.15, 2.7.2.14
   H+ + ATP + Isobutyrate <=> ADP + 2-Methylpropionyl phosphate  (cytosol)

9. 2-iminopropanoate deaminase (rxn44493_c0), EC 3.5.99.10
   H2O + 2-iminiopropanoate => Pyruvate + NH3  (cytosol)